A KEGG organism pathway
Organism: Pseudomonas asturiensis (Prokaryotes > Bacteria > other Gammaproteobacteria > Pseudomonas) (part 3 of 9)
Projected from a reference pathway through KEGG orthologs, so not all of it need apply to this organism.

[Reaction sequence 17]
5. New starting compound: CDP <=> dCDP. dCDP + Thioredoxin disulfide + H2O <=> Thioredoxin + CDP (R02024, EC 1.17.4.1). Catalysed by ribonucleoside-diphosphate reductase alpha chain: N015_19645; ribonucleoside-diphosphate reductase beta chain: N015_19660.
6. dCDP <=> dCTP. ATP + dCDP <=> ADP + dCTP (R02326, EC 2.7.4.6). Catalysed by nucleoside-diphosphate kinase: N015_06795.
7. New starting compound: UDP <=> dUDP. dUDP + Thioredoxin disulfide + H2O <=> Thioredoxin + UDP (R02018, EC 1.17.4.1). Catalysed by ribonucleoside-diphosphate reductase alpha chain: N015_19645; ribonucleoside-diphosphate reductase beta chain: N015_19660.
8. dUDP <=> dUTP. ATP + dUDP <=> ADP + dUTP (R02331, EC 2.7.4.6). Catalysed by nucleoside-diphosphate kinase: N015_06795.

[Reaction sequence 18]
1. Oxaloacetate <=> Phosphoenolpyruvate. ATP + Oxaloacetate <=> ADP + Phosphoenolpyruvate + CO2 (R00341, EC 4.1.1.49). Catalysed by phosphoenolpyruvate carboxykinase (ATP): N015_25525.
2. Phosphoenolpyruvate <=> 2-Phospho-D-glycerate. 2-Phospho-D-glycerate <=> Phosphoenolpyruvate + H2O (R00658, EC 4.2.1.11). Catalysed by enolase 1/2/3: N015_07435.
3. 2-Phospho-D-glycerate <=> 3-Phospho-D-glycerate (R01518, EC 5.4.2.12). Catalysed by 2,3-bisphosphoglycerate-independent phosphoglycerate mutase: N015_02180.
4. 3-Phospho-D-glycerate <=> 3-Phospho-D-glyceroyl phosphate. ATP + 3-Phospho-D-glycerate <=> ADP + 3-Phospho-D-glyceroyl phosphate (R01512, EC 2.7.2.3). Catalysed by phosphoglycerate kinase: pgk (N015_24600).
5. 3-Phospho-D-glyceroyl phosphate <=> D-Glyceraldehyde 3-phosphate. D-Glyceraldehyde 3-phosphate + Orthophosphate + NAD+ <=> 3-Phospho-D-glyceroyl phosphate + NADH + H+ (R01061, EC 1.2.1.12). Catalysed by glyceraldehyde 3-phosphate dehydrogenase (phosphorylating): gap (N015_06220), N015_17485.
6. D-Glyceraldehyde 3-phosphate <=> Glycerone phosphate (R01015, EC 5.3.1.1). Catalysed by triosephosphate isomerase (TIM): N015_04940.
7. Glycerone phosphate + D-Glyceraldehyde 3-phosphate <=> D-Fructose 1,6-bisphosphate. D-Fructose 1,6-bisphosphate <=> Glycerone phosphate + D-Glyceraldehyde 3-phosphate (R01068, EC 4.1.2.13). Catalysed by fructose-bisphosphate aldolase, class II: fba (N015_24580).
8. D-Fructose 1,6-bisphosphate <=> D-Fructose 6-phosphate. D-Fructose 1,6-bisphosphate + H2O <=> D-Fructose 6-phosphate + Orthophosphate (R00762, EC 3.1.3.11). Catalysed by fructose-1,6-bisphosphatase I: N015_02480.

[Reaction sequence 19]
1. L-Glutamyl-tRNA(Glu) <=> (S)-4-Amino-5-oxopentanoate. Reaction R04109 (N015_05365), as in step 2 of reaction sequence 8.
2. (S)-4-Amino-5-oxopentanoate <=> 5-Aminolevulinate. Reaction R02272 (N015_15795, hemL), as in step 3 of reaction sequence 8.
3. 5-Aminolevulinate <=> Porphobilinogen. Reaction R00036 (hemB), as in step 4 of reaction sequence 8.
4. Porphobilinogen <=> Hydroxymethylbilane. Reaction R00084 (hemC), as in step 5 of reaction sequence 8.
5. Hydroxymethylbilane <=> Uroporphyrinogen III. Reaction R03165 (N015_25855), as in step 6 of reaction sequence 8.
6. Uroporphyrinogen III <=> Precorrin 2. 2 S-Adenosyl-L-methionine + Uroporphyrinogen III <=> 2 S-Adenosyl-L-homocysteine + Precorrin 2 (R03194, EC 2.1.1.107). Catalysed by uroporphyrin-III C-methyltransferase / precorrin-2 dehydrogenase / sirohydrochlorin ferrochelatase: cobA (N015_11245); uroporphyrin-III C-methyltransferase: cobA (N015_16415); uroporphyrin-III C-methyltransferase: N015_25850.
7. Precorrin 2 <=> Sirohydrochlorin. Precorrin 2 + NAD+ <=> Sirohydrochlorin + NADH + H+ (R03947, EC 1.3.1.76). Catalysed by uroporphyrin-III C-methyltransferase / precorrin-2 dehydrogenase / sirohydrochlorin ferrochelatase: cobA.
8. Sirohydrochlorin <=> Siroheme. Siroheme + 2 H+ <=> Fe2+ + Sirohydrochlorin (R02864, EC 4.99.1.4). Catalysed by uroporphyrin-III C-methyltransferase / precorrin-2 dehydrogenase / sirohydrochlorin ferrochelatase: cobA.

[Reaction sequence 20]
1. GTP <=> Formamidopyrimidine nucleoside triphosphate. Reaction R00428 (folE, N015_11695), as in step 1 of reaction sequence 4.
2. Formamidopyrimidine nucleoside triphosphate <=> 2,5-Diaminopyrimidine nucleoside triphosphate. Reaction R05046 (folE, N015_11695), as in step 2 of reaction sequence 4.
3. 2,5-Diaminopyrimidine nucleoside triphosphate <=> 2,5-Diamino-6-(5'-triphosphoryl-3',4'-trihydroxy-2'-oxopentyl)-amino-4-oxopyrimidine. Reaction R05048 (folE, N015_11695), as in step 3 of reaction sequence 4.
4. 2,5-Diamino-6-(5'-triphosphoryl-3',4'-trihydroxy-2'-oxopentyl)-amino-4-oxopyrimidine <=> 7,8-Dihydroneopterin 3'-triphosphate. Reaction R04639 (folE, N015_11695), as in step 4 of reaction sequence 4.
5. 7,8-Dihydroneopterin 3'-triphosphate <=> 6-Carboxy-5,6,7,8-tetrahydropterin. 7,8-Dihydroneopterin 3'-triphosphate + H2O <=> 6-Carboxy-5,6,7,8-tetrahydropterin + Acetaldehyde + Triphosphate (R09959, EC 4.1.2.50). Catalysed by 6-pyruvoyltetrahydropterin/6-carboxytetrahydropterin synthase: queD (N015_11045).
6. 6-Carboxy-5,6,7,8-tetrahydropterin <=> 7-Carboxy-7-carbaguanine. 6-Carboxy-5,6,7,8-tetrahydropterin <=> 7-Carboxy-7-carbaguanine + Ammonia (R10002, EC 4.3.99.3). Catalysed by 7-carboxy-7-deazaguanine synthase: queE (N015_07720).
7. 7-Carboxy-7-carbaguanine <=> 7-Cyano-7-carbaguanine. 2 ATP + Ammonia + 7-Carboxy-7-carbaguanine <=> 2 AMP + 2 Diphosphate + 7-Cyano-7-carbaguanine (R09978, EC 6.3.4.20). Catalysed by 7-cyano-7-deazaguanine synthase: queC (N015_07725).
8. 7-Cyano-7-carbaguanine <=> 7-Aminomethyl-7-carbaguanine. 7-Aminomethyl-7-carbaguanine + 2 NADP+ <=> 7-Cyano-7-carbaguanine + 2 NADPH + 2 H+ (R07605, EC 1.7.1.13). Catalysed by 7-cyano-7-deazaguanine reductase: queF (N015_17430).

[Reaction sequence 21]
1. Oxaloacetate + Propanoyl-CoA <=> 2-Methylcitrate. 2-Methylcitrate + CoA <=> Propanoyl-CoA + Oxaloacetate + H2O (R00931, EC 2.3.3.5). Catalysed by 2-methylcitrate synthase: prpC.
2. 2-Methylcitrate <=> 2-Methyl-trans-aconitate. 2-Methylcitrate <=> 2-Methyl-trans-aconitate + H2O (R11263, EC 4.2.1.117). Catalysed by 2-methylcitrate dehydratase (2-methyl-trans-aconitate forming): acnD (N015_16475).
3. 2-Methyl-trans-aconitate <=> (Z)-But-2-ene-1,2,3-tricarboxylate (R11264, EC 5.3.3.-). Catalysed by 2-methylaconitate isomerase: prpF (N015_16470).
4. (Z)-But-2-ene-1,2,3-tricarboxylate <=> (2S,3R)-3-Hydroxybutane-1,2,3-tricarboxylate. (2S,3R)-3-Hydroxybutane-1,2,3-tricarboxylate <=> (Z)-But-2-ene-1,2,3-tricarboxylate + H2O (R04425, EC 4.2.1.99). Catalysed by aconitate hydratase 2 / 2-methylisocitrate dehydratase: acnB; aconitate hydratase A / 2-methylisocitrate dehydratase: acnA.
5. (2S,3R)-3-Hydroxybutane-1,2,3-tricarboxylate <=> Succinate. (2S,3R)-3-Hydroxybutane-1,2,3-tricarboxylate <=> Pyruvate + Succinate (R00409, EC 4.1.3.30). Catalysed by isocitrate/methylisocitrate lyase: aceA (N015_11145); methylisocitrate lyase: prpB (N015_16485).
6. Succinate <=> Fumarate. Reaction R02164 (N015_16915, sdhB, sdhC, sdhD), as in step 8 of reaction sequence 3.
7. Fumarate <=> (S)-Malate. Reaction R01082 (N015_21330, N015_19340, aspA), as in step 9 of reaction sequence 3.
8. (S)-Malate <=> Oxaloacetate. Reaction R00361 (mqo), as in step 10 of reaction sequence 3.

[Reaction sequence 22]
1. Phosphoenolpyruvate + D-Erythrose 4-phosphate <=> 2-Dehydro-3-deoxy-D-arabino-heptonate 7-phosphate. Phosphoenolpyruvate + D-Erythrose 4-phosphate + H2O <=> 2-Dehydro-3-deoxy-D-arabino-heptonate 7-phosphate + Orthophosphate (R01826, EC 2.5.1.54). Catalysed by 3-deoxy-7-phosphoheptulonate synthase: N015_12765, N015_16545, N015_19125.
2. 2-Dehydro-3-deoxy-D-arabino-heptonate 7-phosphate <=> 3-Dehydroquinate. 2-Dehydro-3-deoxy-D-arabino-heptonate 7-phosphate <=> 3-Dehydroquinate + Orthophosphate (R03083, EC 4.2.3.4). Catalysed by 3-dehydroquinate synthase: aroB (N015_24970).
3. 3-Dehydroquinate <=> 3-Dehydroshikimate. 3-Dehydroquinate <=> 3-Dehydroshikimate + H2O (R03084, EC 4.2.1.10). Catalysed by 3-dehydroquinate dehydratase II: aroQ (N015_03880).
4. 3-Dehydroshikimate <=> Shikimate. Shikimate + NADP+ <=> 3-Dehydroshikimate + NADPH + H+ (R02413, EC 1.1.1.25). Catalysed by shikimate dehydrogenase: aroE (N015_00590), N015_14835.
5. Shikimate <=> Shikimate 3-phosphate. ATP + Shikimate <=> ADP + Shikimate 3-phosphate (R02412, EC 2.7.1.71). Catalysed by shikimate kinase: aroK (N015_24975).
6. Shikimate 3-phosphate <=> 5-O-(1-Carboxyvinyl)-3-phosphoshikimate. Phosphoenolpyruvate + Shikimate 3-phosphate <=> Orthophosphate + 5-O-(1-Carboxyvinyl)-3-phosphoshikimate (R03460, EC 2.5.1.19). Catalysed by 3-phosphoshikimate 1-carboxyvinyltransferase: N015_26345; cyclohexadieny/prephenate dehydrogenase / 3-phosphoshikimate 1-carboxyvinyltransferase: N015_19255.
7. 5-O-(1-Carboxyvinyl)-3-phosphoshikimate <=> Chorismate. 5-O-(1-Carboxyvinyl)-3-phosphoshikimate <=> Chorismate + Orthophosphate (R01714, EC 4.2.3.5). Catalysed by chorismate synthase: aroC (N015_17665).

[Reaction sequence 23]
1. D-Erythrose 4-phosphate <=> 4-Phospho-D-erythronate. D-Erythrose 4-phosphate + NAD+ + H2O <=> 4-Phospho-D-erythronate + NADH + H+ (R01825, EC 1.2.1.72). Catalysed by D-erythrose 4-phosphate dehydrogenase: epd (N015_24605).
2. 4-Phospho-D-erythronate <=> 2-Oxo-3-hydroxy-4-phosphobutanoate. 4-Phospho-D-erythronate + NAD+ <=> 2-Oxo-3-hydroxy-4-phosphobutanoate + NADH + H+ (R04210, EC 1.1.1.290). Catalysed by erythronate-4-phosphate dehydrogenase: pdxB (N015_17790).
3. 2-Oxo-3-hydroxy-4-phosphobutanoate <=> O-Phospho-4-hydroxy-L-threonine. O-Phospho-4-hydroxy-L-threonine + 2-Oxoglutarate <=> 2-Oxo-3-hydroxy-4-phosphobutanoate + L-Glutamate (R05085, EC 2.6.1.52). Catalysed by phosphoserine aminotransferase: serC (N015_19265).
4. O-Phospho-4-hydroxy-L-threonine <=> 2-Amino-3-oxo-4-phosphonooxybutyrate. O-Phospho-4-hydroxy-L-threonine + NAD+ <=> 2-Amino-3-oxo-4-phosphonooxybutyrate + NADH + H+ (R05681, EC 1.1.1.262). Catalysed by 4-hydroxythreonine-4-phosphate dehydrogenase: pdxA (N015_23955).
5. 2-Amino-3-oxo-4-phosphonooxybutyrate <=> 3-Amino-2-oxopropyl phosphate. 2-Amino-3-oxo-4-phosphonooxybutyrate <=> 3-Amino-2-oxopropyl phosphate + CO2 (R07406, EC 1.1.1.262). Catalysed by 4-hydroxythreonine-4-phosphate dehydrogenase: pdxA.
6. 3-Amino-2-oxopropyl phosphate <=> Pyridoxine phosphate. 3-Amino-2-oxopropyl phosphate + 1-Deoxy-D-xylulose 5-phosphate <=> Pyridoxine phosphate + Orthophosphate + 2 H2O (R05838, EC 2.6.99.2). Catalysed by pyridoxine 5-phosphate synthase: pdxJ (N015_20790).
7. Pyridoxine phosphate <=> Pyridoxal phosphate. Pyridoxine phosphate + Oxygen <=> Hydrogen peroxide + Pyridoxal phosphate (R00278, EC 1.4.3.5). Catalysed by pyridoxamine 5'-phosphate oxidase: pdxH (N015_20275).

[Reaction sequence 24]
1. Betaine <=> N,N-Dimethylglycine. Betaine + NADH + H+ + Oxygen <=> N,N-Dimethylglycine + NAD+ + Formaldehyde + H2O (R13016, EC 1.14.13.251). Catalysed by glycine betaine monooxygenase A: gbcA (N015_24530); glycine betaine monooxygenase B: gbcB (N015_24525).
2. N,N-Dimethylglycine <=> Sarcosine. N,N-Dimethylglycine + 2 Oxidized ferredoxin + H2O <=> Sarcosine + Formaldehyde + 2 Reduced ferredoxin + 2 H+ (R13028, EC 1.5.7.3). Catalysed by N,N-dimethylglycine/sarcosine dehydrogenase: dgcA (N015_24555); N,N-dimethylglycine/sarcosine dehydrogenase ferredoxin subunit: dgcB (N015_24550); N,N-dimethylglycine/sarcosine catabolism electron transfer flavoprotein subunit alpha: N015_24545; N,N-dimethylglycine/sarcosine catabolism electron transfer flavoprotein subunit beta: N015_24540.
3. Sarcosine <=> Glycine. Sarcosine + H2O + Oxygen <=> Glycine + Formaldehyde + Hydrogen peroxide (R00610, EC 1.5.3.1). Catalysed by sarcosine oxidase: solA (N015_11305); sarcosine oxidase, subunit alpha: N015_15695, N015_24485; sarcosine oxidase, subunit beta: N015_15685, N015_24495; sarcosine oxidase, subunit delta: N015_15690, N015_24490; sarcosine oxidase, subunit gamma: N015_15700, soxG (N015_24480). Alternatively: Sarcosine + Tetrahydrofolate + Oxygen <=> Glycine + 5,10-Methylenetetrahydrofolate + Hydrogen peroxide (R12967, EC 1.5.3.24). Catalysed by sarcosine oxidase, subunit alpha: N015_15695, N015_24485; sarcosine oxidase, subunit beta: N015_15685, N015_24495; sarcosine oxidase, subunit delta: N015_15690, N015_24490; sarcosine oxidase, subunit gamma: N015_15700, soxG. Alternatively: Sarcosine + 2 Oxidized ferredoxin + H2O <=> Glycine + Formaldehyde + 2 Reduced ferredoxin + 2 H+ (R13029, EC 1.5.7.3). Catalysed by N,N-dimethylglycine/sarcosine dehydrogenase: dgcA; N,N-dimethylglycine/sarcosine dehydrogenase ferredoxin subunit: dgcB; N,N-dimethylglycine/sarcosine catabolism electron transfer flavoprotein subunit alpha: N015_24545; N,N-dimethylglycine/sarcosine catabolism electron transfer flavoprotein subunit beta: N015_24540.
4. Glycine <=> L-Serine. 5,10-Methylenetetrahydrofolate + Glycine + H2O <=> Tetrahydrofolate + L-Serine (R00945, EC 2.1.2.1). Catalysed by glycine hydroxymethyltransferase: N015_22610, N015_24500.
5. L-Serine <=> Pyruvate. L-Serine <=> Pyruvate + Ammonia (R00220, EC 4.3.1.17, 4.3.1.19). Catalysed by L-serine dehydratase: N015_18395; threonine dehydratase: ilvA (N015_08885), N015_09715, ilvA (N015_25335).

[Reaction sequence 25]
1. D-Fructose 6-phosphate <=> D-Glucosamine 6-phosphate. L-Glutamine + D-Fructose 6-phosphate <=> L-Glutamate + D-Glucosamine 6-phosphate (R00768, EC 2.6.1.16). Catalysed by glutamine---fructose-6-phosphate transaminase (isomerizing): glmS (N015_00890).
2. D-Glucosamine 6-phosphate <=> alpha-D-Glucosamine 1-phosphate. alpha-D-Glucosamine 1-phosphate <=> D-Glucosamine 6-phosphate (R02060, EC 5.4.2.10). Catalysed by phosphoglucosamine mutase: glmM (N015_04935).
3. alpha-D-Glucosamine 1-phosphate <=> N-Acetyl-alpha-D-glucosamine 1-phosphate. Acetyl-CoA + alpha-D-Glucosamine 1-phosphate <=> CoA + N-Acetyl-alpha-D-glucosamine 1-phosphate (R05332, EC 2.3.1.157). Catalysed by bifunctional UDP-N-acetylglucosamine pyrophosphorylase / glucosamine-1-phosphate N-acetyltransferase: glmU (N015_00880).
4. N-Acetyl-alpha-D-glucosamine 1-phosphate <=> UDP-N-acetyl-alpha-D-glucosamine. UTP + N-Acetyl-alpha-D-glucosamine 1-phosphate <=> Diphosphate + UDP-N-acetyl-alpha-D-glucosamine (R00416, EC 2.7.7.23). Catalysed by bifunctional UDP-N-acetylglucosamine pyrophosphorylase / glucosamine-1-phosphate N-acetyltransferase: glmU.
5. UDP-N-acetyl-alpha-D-glucosamine <=> UDP-N-acetyl-3-(1-carboxyvinyl)-D-glucosamine. Phosphoenolpyruvate + UDP-N-acetyl-alpha-D-glucosamine <=> UDP-N-acetyl-3-(1-carboxyvinyl)-D-glucosamine + Orthophosphate (R00660, EC 2.5.1.7). Catalysed by UDP-N-acetylglucosamine 1-carboxyvinyltransferase: murA (N015_21980).
6. UDP-N-acetyl-3-(1-carboxyvinyl)-D-glucosamine <=> UDP-N-acetylmuramate. UDP-N-acetylmuramate + NAD+ <=> UDP-N-acetyl-3-(1-carboxyvinyl)-D-glucosamine + NADH + H+ (R03191, EC 1.3.1.98). Catalysed by UDP-N-acetylmuramate dehydrogenase: murB (N015_08695). Alternatively: UDP-N-acetylmuramate + NADP+ <=> UDP-N-acetyl-3-(1-carboxyvinyl)-D-glucosamine + NADPH + H+ (R03192, EC 1.3.1.98). Catalysed by UDP-N-acetylmuramate dehydrogenase: murB.

[Reaction sequence 26]
1. Chorismate <=> Anthranilate. Chorismate + Ammonia <=> Anthranilate + Pyruvate + H2O (R00985, EC 4.1.3.27). Catalysed by anthranilate synthase component I: N015_23880; anthranilate synthase component II: N015_23870. Alternatively: Chorismate + L-Glutamine <=> Anthranilate + Pyruvate + L-Glutamate (R00986, EC 4.1.3.27). Catalysed by anthranilate synthase component I: N015_23880; anthranilate synthase component II: N015_23870.
2. Anthranilate <=> N-(5-Phospho-D-ribosyl)anthranilate. N-(5-Phospho-D-ribosyl)anthranilate + Diphosphate <=> Anthranilate + 5-Phospho-alpha-D-ribose 1-diphosphate (R01073, EC 2.4.2.18). Catalysed by anthranilate phosphoribosyltransferase: trpD (N015_23865).
3. N-(5-Phospho-D-ribosyl)anthranilate <=> 1-(2-Carboxyphenylamino)-1-deoxy-D-ribulose 5-phosphate (R03509, EC 5.3.1.24). Catalysed by phosphoribosylanthranilate isomerase: N015_08825.
4. 1-(2-Carboxyphenylamino)-1-deoxy-D-ribulose 5-phosphate <=> Indoleglycerol phosphate. 1-(2-Carboxyphenylamino)-1-deoxy-D-ribulose 5-phosphate <=> Indoleglycerol phosphate + CO2 + H2O (R03508, EC 4.1.1.48). Catalysed by indole-3-glycerol phosphate synthase: trpC (N015_23860).
5. Indoleglycerol phosphate <=> L-Tryptophan. L-Serine + Indoleglycerol phosphate <=> L-Tryptophan + D-Glyceraldehyde 3-phosphate + H2O (R02722, EC 4.2.1.20). Catalysed by tryptophan synthase alpha chain: N015_00530; tryptophan synthase beta chain: trpB (N015_00525).

[Reaction sequence 27]
1. L-Glutamate <=> N-Acetyl-L-glutamate. Acetyl-CoA + L-Glutamate <=> CoA + N-Acetyl-L-glutamate (R00259, EC 2.3.1.1). Catalysed by glutamate N-acetyltransferase / amino-acid N-acetyltransferase: argJ (N015_21760); amino-acid N-acetyltransferase: argA (N015_25580).
2. N-Acetyl-L-glutamate <=> N-Acetyl-L-glutamate 5-phosphate. ATP + N-Acetyl-L-glutamate <=> ADP + N-Acetyl-L-glutamate 5-phosphate (R02649, EC 2.7.2.8). Catalysed by acetylglutamate kinase: argB (N015_00150).
3. N-Acetyl-L-glutamate 5-phosphate <=> N-Acetyl-L-glutamate 5-semialdehyde. N-Acetyl-L-glutamate 5-semialdehyde + Orthophosphate + NADP+ <=> N-Acetyl-L-glutamate 5-phosphate + NADPH + H+ (R03443, EC 1.2.1.38). Catalysed by N-acetyl-gamma-glutamyl-phosphate reductase: N015_23810.
4. N-Acetyl-L-glutamate 5-semialdehyde <=> N-Acetylornithine. N-Acetylornithine + 2-Oxoglutarate <=> N-Acetyl-L-glutamate 5-semialdehyde + L-Glutamate (R02283, EC 2.6.1.11). Catalysed by acetylornithine/N-succinyldiaminopimelate aminotransferase: N015_15145.
5. N-Acetylornithine <=> L-Ornithine. N-Acetylornithine + H2O <=> Acetate + L-Ornithine (R00669, EC 3.5.1.16). Catalysed by acetylornithine deacetylase: argE (N015_25445), argE (N015_25585). Alternatively: N-Acetylornithine + L-Glutamate <=> L-Ornithine + N-Acetyl-L-glutamate (R02282, EC 2.3.1.35). Catalysed by glutamate N-acetyltransferase / amino-acid N-acetyltransferase: argJ.

[Reaction sequence 28]
1. L-Aspartate <=> 4-Phospho-L-aspartate. Reaction R00480 (N015_18850), as in step 1 of reaction sequence 9.
2. 4-Phospho-L-aspartate <=> L-Aspartate 4-semialdehyde. Reaction R02291 (asd), as in step 2 of reaction sequence 9.
3. L-Aspartate 4-semialdehyde <=> L-Homoserine. L-Homoserine + NAD+ <=> L-Aspartate 4-semialdehyde + NADH + H+ (R01773, EC 1.1.1.3). Catalysed by homoserine dehydrogenase: N015_07050. Alternatively: L-Homoserine + NADP+ <=> L-Aspartate 4-semialdehyde + NADPH + H+ (R01775, EC 1.1.1.3). Catalysed by homoserine dehydrogenase: N015_07050.
4. L-Homoserine <=> O-Phospho-L-homoserine. ATP + L-Homoserine <=> ADP + O-Phospho-L-homoserine (R01771, EC 2.7.1.39). Catalysed by phosphoserine / homoserine phosphotransferase: thrH (N015_16515); homoserine kinase type II: N015_00365.
5. O-Phospho-L-homoserine <=> L-Threonine. O-Phospho-L-homoserine + H2O <=> L-Threonine + Orthophosphate (R01466, EC 4.2.3.1). Catalysed by threonine synthase: N015_07055.

[Reaction sequence 29]
1. Xanthine <=> Urate. Xanthine + NAD+ + H2O <=> Urate + NADH + H+ (R02103, EC 1.17.1.4). Catalysed by xanthine dehydrogenase YagR molybdenum-binding subunit: N015_14975, N015_22675; xanthine dehydrogenase YagS FAD-binding subunit: N015_14980, N015_22680; xanthine dehydrogenase small subunit: xdhA (N015_09925); xanthine dehydrogenase large subunit: xdhB (N015_09920); xanthine dehydrogenase YagT iron-sulfur-binding subunit: N015_14985, N015_22685.
2. Urate <=> 5-Hydroxyisourate. Urate + NADH + H+ + Oxygen <=> 5-Hydroxyisourate + NAD+ + H2O (R09514, EC 1.14.13.113). Catalysed by FAD-dependent urate hydroxylase: N015_14235.
3. 5-Hydroxyisourate <=> 5-Hydroxy-2-oxo-4-ureido-2,5-dihydro-1H-imidazole-5-carboxylate. 5-Hydroxyisourate + H2O <=> 5-Hydroxy-2-oxo-4-ureido-2,5-dihydro-1H-imidazole-5-carboxylate (R06601, EC 3.5.2.17). Catalysed by 5-hydroxyisourate hydrolase: uraH (N015_09785).
4. 5-Hydroxy-2-oxo-4-ureido-2,5-dihydro-1H-imidazole-5-carboxylate <=> (S)-Allantoin. 5-Hydroxy-2-oxo-4-ureido-2,5-dihydro-1H-imidazole-5-carboxylate <=> (S)-Allantoin + CO2 (R06604, EC 4.1.1.97). Catalysed by 2-oxo-4-hydroxy-4-carboxy-5-ureidoimidazoline decarboxylase: uraD (N015_09775).
5. (S)-Allantoin <=> Allantoate. (S)-Allantoin + H2O <=> Allantoate (R02425, EC 3.5.2.5). Catalysed by allantoinase: puuE (N015_09780).
6. Allantoate <=> Urea. Allantoate + H2O <=> (S)-Ureidoglycolate + Urea (R02422, EC 3.5.3.4). Catalysed by allantoicase: alc (N015_09770).

[Reaction sequence 30]
1. UDP-glucose <=> UDP-glucuronate. UDP-glucose + H2O + 2 NAD+ <=> UDP-glucuronate + 2 NADH + 2 H+ (R00286, EC 1.1.1.22). Catalysed by UDPglucose 6-dehydrogenase: N015_24180.
2. UDP-glucuronate <=> UDP-L-Ara4O. UDP-glucuronate + NAD+ <=> UDP-L-Ara4O + CO2 + NADH + H+ (R07658, EC 1.1.1.305). Catalysed by UDP-4-amino-4-deoxy-L-arabinose formyltransferase / UDP-glucuronic acid dehydrogenase (UDP-4-keto-hexauronic acid decarboxylating): arnA (N015_24155).
3. UDP-L-Ara4O <=> UDP-L-Ara4N. UDP-L-Ara4O + L-Glutamate <=> UDP-L-Ara4N + 2-Oxoglutarate (R07659, EC 2.6.1.87). Catalysed by UDP-4-amino-4-deoxy-L-arabinose-oxoglutarate aminotransferase: arnB (N015_24145).
4. UDP-L-Ara4N <=> UDP-L-Ara4FN. 10-Formyltetrahydrofolate + UDP-L-Ara4N <=> Tetrahydrofolate + UDP-L-Ara4FN (R07660, EC 2.1.2.13). Catalysed by UDP-4-amino-4-deoxy-L-arabinose formyltransferase / UDP-glucuronic acid dehydrogenase (UDP-4-keto-hexauronic acid decarboxylating): arnA.
5. UDP-L-Ara4FN <=> Undecaprenyl phosphate alpha-L-Ara4FN. UDP-L-Ara4FN + di-trans,poly-cis-Undecaprenyl phosphate <=> Undecaprenyl phosphate alpha-L-Ara4FN + UDP (R07661, EC 2.4.2.53). Catalysed by undecaprenyl-phosphate 4-deoxy-4-formamido-L-arabinose transferase: arnC (N015_24150).
6. Undecaprenyl phosphate alpha-L-Ara4FN <=> Undecaprenyl phosphate alpha-L-Ara4N. Undecaprenyl phosphate alpha-L-Ara4FN + H2O <=> Undecaprenyl phosphate alpha-L-Ara4N + Formate (R07662, EC 3.5.1.-). Catalysed by undecaprenyl phosphate-alpha-L-ara4FN deformylase: N015_24160.

[Reaction sequence 31]
1. UDP <=> dUDP. Reaction R02018 (N015_19645, N015_19660), as in step 7 of reaction sequence 17.
2. dUDP <=> dUTP. Reaction R02331 (N015_06795), as in step 8 of reaction sequence 17.
3. dUTP <=> dUMP. dUTP + H2O <=> dUMP + Diphosphate (R02100, EC 3.6.1.23). Catalysed by dUTP diphosphatase: N015_00140.
4. dUMP <=> dTMP. dUMP + 5,10-Methylenetetrahydrofolate <=> Dihydrofolate + dTMP (R02101, EC 2.1.1.45). Catalysed by thymidylate synthase: N015_25300.
5. dTMP <=> dTDP. ATP + dTMP <=> ADP + dTDP (R02094, EC 2.7.4.9). Catalysed by dTMP kinase: N015_08770.
6. dTDP <=> dTTP. ATP + dTDP <=> ADP + dTTP (R02093, EC 2.7.4.6). Catalysed by nucleoside-diphosphate kinase: N015_06795.

[Reaction sequence 32 (genes listed for only part of it)]
1. AMP <=> IMP. Reaction R00181. No gene is listed for this step.
2. IMP <=> Inosine. IMP + H2O <=> Inosine + Orthophosphate (R01126, EC 3.1.3.5, 3.1.3.-). Catalysed by 5'-nucleotidase: N015_20095; 5'/3'-nucleotidase: surE (N015_07475); GMP/IMP 5'-nucleotidase: N015_01670.
3. From the substrate of step 1: AMP <=> Adenosine. AMP + H2O <=> Adenosine + Orthophosphate (R00183, EC 3.1.3.5). Catalysed by 5'-nucleotidase: N015_20095; 5'/3'-nucleotidase: surE.
4. Adenosine <=> Inosine. Adenosine + H2O <=> Inosine + Ammonia (R01560, EC 3.5.4.4). Catalysed by purine-nucleoside/S-methyl-5'-thioadenosine phosphorylase / adenosine deaminase: pgeF.
5. Inosine <=> Hypoxanthine. Inosine + Orthophosphate <=> Hypoxanthine + alpha-D-Ribose 1-phosphate (R01863, EC 2.4.2.1). Catalysed by purine-nucleoside/S-methyl-5'-thioadenosine phosphorylase / adenosine deaminase: pgeF; purine/pyrimidine-nucleoside phosphorylase: N015_17780.
6. Hypoxanthine <=> Xanthine. Hypoxanthine + NAD+ + H2O <=> Xanthine + NADH + H+ (R01768, EC 1.17.1.4). Catalysed by xanthine dehydrogenase YagR molybdenum-binding subunit: N015_14975, N015_22675; xanthine dehydrogenase YagS FAD-binding subunit: N015_14980, N015_22680; xanthine dehydrogenase small subunit: xdhA; xanthine dehydrogenase large subunit: xdhB; xanthine dehydrogenase YagT iron-sulfur-binding subunit: N015_14985, N015_22685.
7. Xanthine <=> Urate. Reaction R02103 (N015_14975, N015_22675, N015_14980, N015_22680, xdhA, xdhB, N015_14985, N015_22685), as in step 1 of reaction sequence 29.

[Reaction sequence 33]
1. IMP <=> Xanthosine 5'-phosphate. IMP + NAD+ + H2O <=> Xanthosine 5'-phosphate + NADH + H+ (R01130, EC 1.1.1.205). Catalysed by IMP dehydrogenase: guaB (N015_06890).
2. Xanthosine 5'-phosphate <=> GMP. ATP + Xanthosine 5'-phosphate + Ammonia <=> AMP + Diphosphate + GMP (R01230, EC 6.3.5.2). Catalysed by GMP synthase (glutamine-hydrolysing): guaA (N015_06895). Alternatively: ATP + Xanthosine 5'-phosphate + L-Glutamine + H2O <=> AMP + Diphosphate + GMP + L-Glutamate (R01231, EC 6.3.5.2). Catalysed by GMP synthase (glutamine-hydrolysing): guaA.
3. GMP <=> GDP. ATP + GMP <=> ADP + GDP (R00332, EC 2.7.4.8). Catalysed by guanylate kinase: N015_00185.
4. GDP <=> GTP. ATP + GDP <=> ADP + GTP (R00330, EC 2.7.4.6). Catalysed by nucleoside-diphosphate kinase: N015_06795.

[Reaction sequence 34]
1. UMP <=> UDP. ATP + UMP <=> ADP + UDP (R00158, EC 2.7.4.22). Catalysed by uridylate kinase: pyrH (N015_07345).
2. UDP <=> UTP. ATP + UDP <=> ADP + UTP (R00156, EC 2.7.4.6). Catalysed by nucleoside-diphosphate kinase: N015_06795.
3. UTP <=> CTP. ATP + UTP + Ammonia <=> ADP + Orthophosphate + CTP (R00571, EC 6.3.4.2). Catalysed by CTP synthase: N015_07425. Alternatively: ATP + UTP + L-Glutamine + H2O <=> ADP + Orthophosphate + CTP + L-Glutamate (R00573, EC 6.3.4.2). Catalysed by CTP synthase: N015_07425.
4. CTP <=> CDP. ATP + CDP <=> ADP + CTP (R00570, EC 2.7.4.6). Catalysed by nucleoside-diphosphate kinase: N015_06795.

[Reaction sequence 35]
1. L-Tyrosine <=> 3-(4-Hydroxyphenyl)pyruvate. L-Tyrosine + 2-Oxoglutarate <=> 3-(4-Hydroxyphenyl)pyruvate + L-Glutamate (R00734, EC 2.6.1.1, 2.6.1.57, 2.6.1.9). Catalysed by aspartate aminotransferase: N015_19690; aspartate aminotransferase: N015_09810; histidinol-phosphate aminotransferase: N015_21965; aromatic-amino-acid transaminase: N015_02130, N015_17100.
2. 3-(4-Hydroxyphenyl)pyruvate <=> Homogentisate. 3-(4-Hydroxyphenyl)pyruvate + Oxygen <=> Homogentisate + CO2 (R02521, EC 1.13.11.27). Catalysed by 4-hydroxyphenylpyruvate dioxygenase: hppD (N015_10395).
3. Homogentisate <=> 4-Maleylacetoacetate. Homogentisate + Oxygen <=> 4-Maleylacetoacetate (R02519, EC 1.13.11.5). Catalysed by homogentisate 1,2-dioxygenase: N015_10405.
4. 4-Maleylacetoacetate <=> 4-Fumarylacetoacetate (R03181, EC 5.2.1.2). Catalysed by maleylacetoacetate isomerase: maiA (N015_10390).
5. 4-Fumarylacetoacetate <=> Acetoacetate + Fumarate. Acetoacetate + Fumarate <=> 4-Fumarylacetoacetate + H2O (R01364, EC 3.7.1.2). Catalysed by fumarylacetoacetase: fahA (N015_10410).

[Reaction sequence 36]
1. L-Histidine <=> Urocanate. L-Histidine <=> Urocanate + Ammonia (R01168, EC 4.3.1.3). Catalysed by histidine ammonia-lyase: hutH (N015_02400), N015_02405, N015_24875.
2. Urocanate <=> 4-Imidazolone-5-propanoate. 4-Imidazolone-5-propanoate <=> Urocanate + H2O (R02914, EC 4.2.1.49). Catalysed by urocanate hydratase: hutU (N015_02425).
3. 4-Imidazolone-5-propanoate <=> N-Formimino-L-glutamate. 4-Imidazolone-5-propanoate + H2O <=> N-Formimino-L-glutamate (R02288, EC 3.5.2.7). Catalysed by imidazolonepropionase: N015_02390.
4. N-Formimino-L-glutamate <=> N-Formyl-L-glutamate. N-Formimino-L-glutamate + H2O <=> N-Formyl-L-glutamate + Ammonia (R02286, EC 3.5.3.13). Catalysed by formimidoylglutamate deiminase: N015_02460.
5. N-Formyl-L-glutamate <=> L-Glutamate. N-Formyl-L-glutamate + H2O <=> Formate + L-Glutamate (R00525, EC 3.5.1.68). Catalysed by N-formylglutamate deformylase: hutG (N015_02385).

[Reaction sequence 37]
1. L-Aspartate <=> Iminoaspartate. L-Aspartate + Oxygen <=> Iminoaspartate + Hydrogen peroxide (R00481, EC 1.4.3.16). Catalysed by L-aspartate oxidase: nadB (N015_20845).
2. Iminoaspartate <=> Quinolinate. Quinolinate + 2 H2O + Orthophosphate <=> Iminoaspartate + Glycerone phosphate (R04292, EC 2.5.1.72). Catalysed by quinolinate synthase: nadA (N015_07830).
3. Quinolinate <=> Nicotinate D-ribonucleotide. Nicotinate D-ribonucleotide + Diphosphate + CO2 <=> Quinolinate + 5-Phospho-alpha-D-ribose 1-diphosphate (R03348, EC 2.4.2.19). Catalysed by nicotinate-nucleotide pyrophosphorylase (carboxylating): N015_22215.
4. Nicotinate D-ribonucleotide <=> Deamino-NAD+. ATP + Nicotinate D-ribonucleotide <=> Diphosphate + Deamino-NAD+ (R03005, EC 2.7.7.18). Catalysed by nicotinate-nucleotide adenylyltransferase: N015_09460, nadD (N015_23200).
5. Deamino-NAD+ <=> NAD+. ATP + Deamino-NAD+ + Ammonia <=> AMP + Diphosphate + NAD+ (R00189, EC 6.3.1.5). Catalysed by NAD+ synthase: nadE (N015_03545), nadE (N015_09475).

[Reaction sequence 38]
1. L-Valine <=> 3-Methyl-2-oxobutanoic acid. Reaction R01214 (N015_06425), as in step 5 of reaction sequence 7.
2. 3-Methyl-2-oxobutanoic acid <=> 2-Dehydropantoate. 5,10-Methylenetetrahydrofolate + 3-Methyl-2-oxobutanoic acid + H2O <=> Tetrahydrofolate + 2-Dehydropantoate (R01226, EC 2.1.2.11). Catalysed by 3-methyl-2-oxobutanoate hydroxymethyltransferase: panB (N015_05045).
3. 2-Dehydropantoate <=> (R)-Pantoate. (R)-Pantoate + NADP+ <=> 2-Dehydropantoate + NADPH + H+ (R02472, EC 1.1.1.169). Catalysed by 2-dehydropantoate 2-reductase: N015_10325, N015_16535, N015_21735.

Name of this pathway: Metabolic pathways - Pseudomonas asturiensis
KEGG pathway past01100
